One subsystem of Path2Models BMID000000142168, a genome-scale metabolic model of Helicobacter pylori (strain Lithuania75): 21 reactions and 16 genes.
The model assigns no subsystems; reactions are grouped by the KEGG pathway of their KEGG reaction, so a group may be only a fragment of its pathway. Arrows are two-way because the pipeline did not curate directions.

1. ATP:L-aspartate 4-phosphotransferase, EC 2.7.2.4
   ATP + L-aspartate(1-) <-> 4-phosphonato-L-aspartic acid(2-) + ADP  (intracellular)
   Genes: HPLT_06150

2. L-Aspartate-4-semialdehyde:NADP+ oxidoreductase (phosphorylating), EC 1.2.1.11
   H(+) + 4-phosphonato-L-aspartic acid(2-) + NADPH <-> L-aspartate 4-semialdehyde + NADP(+) + phosphate  (intracellular)
   Genes: HPLT_05940

3. L-Homoserine:NAD+ oxidoreductase, EC 1.1.1.3
   H(+) + NADH(2-) + L-aspartate 4-semialdehyde <-> L-homoserine zwitterion + NAD(+)  (intracellular)
   Genes: HPLT_04160

4. L-homoserine:NADP+ oxidoreductase, EC 1.1.1.3
   H(+) + L-aspartate 4-semialdehyde + NADPH <-> L-homoserine zwitterion + NADP(+)  (intracellular)
   Genes: HPLT_04160

5. Methylthioadenosine methylthioribohydrolase, EC 3.2.2.16, 3.2.2.9
   adenine + 5-S-methyl-5-thio-alpha-D-ribofuranose <-> 5'-S-methyl-5'-thioadenosine + H2O  (intracellular)
   Genes: HPLT_00485

6. S-adenosylmethioninamine:putrescine 3-aminopropyltransferase, EC 2.5.1.16
   H(+) + spermidine(3+) + 5'-S-methyl-5'-thioadenosine <-> putrescine + S-adenosylmethioninaminium  (intracellular)
   Genes: HPLT_04215

7. S-adenosylmethioninamine:spermidine 3-aminopropyltransferase, EC 2.5.1.16, 2.5.1.22
   H(+) + 5'-S-methyl-5'-thioadenosine + spermine(4+) <-> spermidine(3+) + S-adenosylmethioninaminium  (intracellular)
   Genes: HPLT_04215

8. L-cystathionine L-homocysteine-lyase (deaminating; pyruvate-forming), EC 4.4.1.8
   H2O + L-cystathionine dizwitterion <-> homocysteine zwitterion + NH4(+) + pyruvate  (intracellular)
   Genes: HPLT_00570

9. S-(5-deoxy-D-ribos-5-yl)-L-homocysteine homocysteine-lyase [(4S)-4,5-dihydroxypentan-2,3-dione-forming], EC 4.4.1.21
   homocysteine zwitterion + (S)-4,5-dihydroxypentane-2,3-dione <-> S-(5-deoxy-D-ribos-5-yl)-L-homocysteine zwitterion  (intracellular)
   Genes: HPLT_00565

10. S-Adenosyl-L-homocysteine homocysteinylribohydrolase, EC 3.2.2.9
   adenine + S-(5-deoxy-D-ribos-5-yl)-L-homocysteine zwitterion <-> S-adenosyl-L-homocysteine + H2O  (intracellular)
   Genes: HPLT_00485

11. S-Adenosyl-L-methionine:DNA (cytosine-5-)-methyltransferase, EC 2.1.1.37
   H(+) + a DNA 5-methylcytosine + S-adenosyl-L-homocysteine <-> DNA-Cytosines + S-adenosyl-L-methionine  (intracellular)
   Genes: HPLT_00250 or HPLT_02370 or HPLT_05580 or HPLT_07895

12. ATP:L-methionine S-adenosyltransferase, EC 2.5.1.6
   H2O + ATP + L-methionine zwitterion <-> diphosphate(3-) + S-adenosyl-L-methionine + phosphate  (intracellular)
   Genes: HPLT_01030

13. L-Cystine L-Cysteine-lyase (deaminating), EC 4.4.1.1, 4.4.1.8
   H2O + L-cystine zwitterion <-> NH4(+) + pyruvate + 3-disulfanyl-L-alanine zwitterion  (intracellular)
   Genes: HPLT_00570

14. L-Cysteine hydrogen-sulfide-lyase (deaminating; pyruvate-forming), EC 4.1.99.1, 4.4.1.1, 4.4.1.8
   H2O + L-cysteine zwitterion <-> H(+) + NH4(+) + pyruvate + hydrogen sulfide  (intracellular)
   Genes: HPLT_00570

15. O3-acetyl-L-serine:hydrogen-sulfide 2-amino-2-carboxyethyltransferase, EC 2.5.1.47, 2.5.1.49, 2.5.1.65, 4.2.99.8
   acetate + L-cysteine zwitterion <-> O-acetyl-L-serine zwitterion + hydrogen sulfide  (intracellular)
   Genes: HPLT_00575

16. acetyl-CoA:L-serine O-acetyltransferase, EC 2.3.1.30
   CoA + O-acetyl-L-serine zwitterion <-> acetyl-CoA(4-) + L-serine  (intracellular)
   Genes: HPLT_06050

17. L-Serine hydro-lyase, EC 4.3.1.17
   2-aminoacrylic acid + H2O <-> L-serine  (intracellular)
   Genes: HPLT_00695

18. L-cysteate:2-oxoglutarate aminotransferase, EC 2.6.1.1
   2-oxoglutarate + L-cysteate(1-) <-> 3-sulfonatopyruvate(2-) + L-glutamate  (intracellular)
   Genes: HPLT_03350

19. 3-sulfino-L-alanine:2-oxoglutarate aminotransferase, EC 2.6.1.-, 2.6.1.1
   2-oxoglutarate + 3-sulfino-L-alanine <-> 3-sulfinyl-pyruvate + L-glutamate  (intracellular)
   Genes: HPLT_03350

20. L-Cysteine:2-oxoglutarate aminotransferase, EC 2.6.1.1, 2.6.1.3
   2-oxoglutarate + L-cysteine zwitterion <-> 3-mercaptopyruvate + L-glutamate  (intracellular)
   Genes: HPLT_03350

21. L-cysteine:2-oxoglutarate aminotransferase, EC 2.6.1.1
   2-oxoglutarate + L-cysteine zwitterion <-> 3-mercaptopyruvate + glutamate(1-)  (intracellular)
   Genes: HPLT_03350

Genes: HPLT_06150, HPLT_05940, HPLT_04160, HPLT_00485, HPLT_04215, HPLT_00570, HPLT_01030, HPLT_00250, HPLT_02370, HPLT_05580, HPLT_07895, HPLT_00565, HPLT_00575, HPLT_06050, HPLT_00695, HPLT_03350

Subsystem: Cysteine and methionine metabolism